1403335.5 (emmamglass/PATHGENN): Alanine, aspartate and glutamate metabolism
Organism: Porphyromonas gingivalis 381
12 reactions and 15 genes.
The model file names no subsystems; reactions are grouped by the subsystem or pathway that their identifiers have in BiGG, VMH, KEGG or MetaCyc, so a group may be only a fragment of its pathway.
Gene identifiers with a prefix, such as pgn:PGN_1141, appear to be sequence matches in KEGG and can belong to other species.

- 2-Oxosuccinamate + H2O <=> NH3 + Oxaloacetate in the cytosol. 2-Oxosuccinamate amidohydrolase (EC 3.5.1.-, 3.5.1.3), encoded by pgn:PGN_1141.
- 2-Oxoglutarate + L-Aspartate <=> L-Glutamate + Oxaloacetate in the cytosol. 2-oxoglutarate-glutamate aminotransferase (EC 2.6.1.1), encoded by metz:METMT2_0222.
- NADP + 2 L-Glutamate <=> NADPH + 2-Oxoglutarate + L-Glutamine + H+ in the cytosol. GOGAT (EC 1.4.1.13), encoded by fmo:C4N19_10325 or pgt:PGTDC60_0311 or bth:BT_4310.
- 2-Oxoglutaramate + H2O <=> NH3 + 2-Oxoglutarate in the cytosol. 2-Oxoglutaramate amidohydrolase (EC 3.5.1.-, 3.5.1.111, 3.5.1.3), encoded by pgn:PGN_1141.
- H2O + NADP + L-Glutamate <=> NADPH + NH3 + 2-Oxoglutarate + H+ in the cytosol. Glutamate Dehydrogenase 2 (EC 1.4.1.3, 1.4.1.4), encoded by fmo:C4N19_10325 or mbj:KQ51_01037 or pgt:PGTDC60_0311 or pgi:PG_1232 or bth:BT_4310.
- H2O + L-Glutamine => NH3 + L-Glutamate in the cytosol. GLUN (EC 3.5.1.2, 3.5.1.38, 6.3.5.4), encoded by haxi:HAALTHF_04080n or pgn:PGN_1444 or pgn:PGN_1443.
- 1-Pyrroline-5-carboxylate + 2 H2O + NADP <=> NADPH + L-Glutamate + H+ in the cytosol. (S)-1-Pyrroline-5-Carboxylate:Nadp+ Oxidoreductase (EC 1.5.1.12), encoded by pgn:PGN_1401.
- 2 H2O + NAD + 1-Pyrroline-5-carboxylate <=> NADH + L-Glutamate + H+ in the cytosol. 1-Pyrroline-5-Carboxylate Dehydrogenase (EC 1.5.1.12), encoded by pgn:PGN_1401.
- H2O + ATP + L-Aspartate + L-Glutamine => PPi + AMP + L-Glutamate + 2 H+ + L-Asparagine in the cytosol. AS (EC 6.3.5.4), encoded by pgi:PG_1136.
- L-Asparagine + H2O => NH3 + L-Aspartate in the cytosol. ASNN (EC 3.5.1.1, 3.5.1.38), encoded by pgi:PG_2121.
- L-Aspartate <=> NH3 + Fumarate in the cytosol. L-Aspartate ammonia-lyase (EC 3.5.1.38, 4.3.1.1), encoded by pgi:PG_1741.
- H2O + O2 + L-Aspartate => NH3 + H2O2 + Oxaloacetate in the cytosol. L-ASPARTATE-OXIDASE-RXN (EC 1.4.3.16, 1.4.3.2), encoded by pgn:PGN_0535.